A KEGG organism pathway
Organism: Brucella suis bv. 2 Bs364CITA (Prokaryotes > Bacteria > Alphaproteobacteria > Brucella)
Genes are placed on KEGG's reference pathway by orthology. The organism may not use every step.

[Reaction sequence 1 (genes listed for only part of it)]
(1) 5-(2-Hydroxyethyl)-4-methylthiazole => 4-Methyl-5-(2-phosphooxyethyl)thiazole. Reaction R04448. No gene is listed for this step.
(2) New starting compound: 4-Amino-5-hydroxymethyl-2-methylpyrimidine => 4-Amino-2-methyl-5-(phosphooxymethyl)pyrimidine. ATP + 4-Amino-5-hydroxymethyl-2-methylpyrimidine <=> ADP + 4-Amino-2-methyl-5-(phosphooxymethyl)pyrimidine (R03471, EC 2.7.1.49). Catalysed by hydroxymethylpyrimidine/phosphomethylpyrimidine kinase: thiD (BSSP2_I0213).
(3) 4-Amino-2-methyl-5-(phosphooxymethyl)pyrimidine => 4-Amino-5-hydroxymethyl-2-methylpyrimidine diphosphate. ATP + 4-Amino-2-methyl-5-(phosphooxymethyl)pyrimidine <=> ADP + 4-Amino-5-hydroxymethyl-2-methylpyrimidine diphosphate (R04509, EC 2.7.4.7). Catalysed by hydroxymethylpyrimidine/phosphomethylpyrimidine kinase: thiD.
(4) 4-Amino-5-hydroxymethyl-2-methylpyrimidine diphosphate + 4-Methyl-5-(2-phosphooxyethyl)thiazole => Thiamin monophosphate. 4-Amino-5-hydroxymethyl-2-methylpyrimidine diphosphate + 4-Methyl-5-(2-phosphooxyethyl)thiazole <=> Diphosphate + Thiamin monophosphate (R03223, EC 2.5.1.3). Catalysed by thiamine-phosphate pyrophosphorylase: BSSP2_I0209, BSSP2_II1154.

[Further reactions]
- 1-Deoxy-D-xylulose 5-phosphate + Iminoglycine + Thiocarboxy-[sulfur-carrier protein] => 2-[(2R,5Z)-2-Carboxy-4-methylthiazol-5(2H)-ylidene]ethyl phosphate. 1-Deoxy-D-xylulose 5-phosphate + Iminoglycine + Thiocarboxy-[sulfur-carrier protein] <=> 2-[(2R,5Z)-2-Carboxy-4-methylthiazol-5(2H)-ylidene]ethyl phosphate + Sulfur-carrier protein + 2 H2O (R10247, EC 2.8.1.10). Catalysed by thiazole synthase: thiG (BSSP2_I0210).
- 4-Amino-5-hydroxymethyl-2-methylpyrimidine diphosphate + 2-(2-Carboxy-4-methylthiazol-5-yl)ethyl phosphate => Thiamin monophosphate. 4-Amino-5-hydroxymethyl-2-methylpyrimidine diphosphate + 2-(2-Carboxy-4-methylthiazol-5-yl)ethyl phosphate <=> Thiamin monophosphate + Diphosphate + CO2 (R10712, EC 2.5.1.3). Catalysed by thiamine-phosphate pyrophosphorylase: BSSP2_I0209, BSSP2_II1154.
- Glycine => Iminoglycine. Glycine + Oxygen <=> Iminoglycine + Hydrogen peroxide (R07463, EC 1.4.3.19). Catalysed by glycine oxidase: BSSP2_I0212.
- Thiamin monophosphate => Thiamine. Thiamin monophosphate + H2O <=> Thiamine + Orthophosphate (R02135, EC 3.1.3.1). Catalysed by alkaline phosphatase: BSSP2_I1220.
- Thiamine => Thiamin diphosphate. ATP + Thiamine <=> AMP + Thiamin diphosphate (R00619, EC 2.7.6.2). Catalysed by thiamine pyrophosphokinase: BSSP2_II1202.
- Thiamin diphosphate => Thiamin triphosphate. Thiamin diphosphate + ADP <=> Thiamin triphosphate + AMP (R11319, EC 2.7.4.3). Catalysed by adenylate kinase: BSSP2_I1234.
- Thiamine => 4-Amino-5-hydroxymethyl-2-methylpyrimidine + 5-(2-Hydroxyethyl)-4-methylthiazole. Thiamine + H2O <=> 4-Amino-5-hydroxymethyl-2-methylpyrimidine + 5-(2-Hydroxyethyl)-4-methylthiazole + H+ (R02133, EC 3.5.99.2). Catalysed by thiaminase (transcriptional activator TenA): BSSP2_I0207.
- 4-Amino-5-aminomethyl-2-methylpyrimidine => 4-Amino-5-hydroxymethyl-2-methylpyrimidine. 4-Amino-5-aminomethyl-2-methylpyrimidine + H2O <=> 4-Amino-5-hydroxymethyl-2-methylpyrimidine + Ammonia (R09993, EC 3.5.99.2). Catalysed by thiaminase (transcriptional activator TenA): BSSP2_I0207.
- D-Glyceraldehyde 3-phosphate + Pyruvate => 1-Deoxy-D-xylulose 5-phosphate. Pyruvate + D-Glyceraldehyde 3-phosphate <=> 1-Deoxy-D-xylulose 5-phosphate + CO2 (R05636, EC 2.2.1.7). Catalysed by 1-deoxy-D-xylulose-5-phosphate synthase: dxs (BSSP2_I0451).
- [Enzyme]-cysteine + L-Cysteine => [Enzyme]-S-sulfanylcysteine. [Enzyme]-cysteine + L-Cysteine <=> [Enzyme]-S-sulfanylcysteine + L-Alanine (R07460, EC 2.8.1.7). Catalysed by cysteine desulfurase: BSSP2_I0945.

[Compounds on the reference map, across all species]
NAD+; Pyridoxal phosphate; Pyruvate; Glycine; Thiamin diphosphate; L-Tyrosine; L-Cysteine; D-Glyceraldehyde 3-phosphate; Thiamine; Thiamin monophosphate; 4-Amino-5-hydroxymethyl-2-methylpyrimidine; Thiamine acetic acid; Thiamin triphosphate; Aminoimidazole ribotide; 5-(2-Hydroxyethyl)-4-methylthiazole; 4-Methyl-5-(2-phosphooxyethyl)thiazole; 4-Amino-2-methyl-5-(phosphooxymethyl)pyrimidine; 4-Amino-5-hydroxymethyl-2-methylpyrimidine diphosphate; Thiamine aldehyde; 1-Deoxy-D-xylulose 5-phosphate; Iminoglycine; Sulfur-carrier protein; [Enzyme]-cysteine; [Enzyme]-S-sulfanylcysteine; Adenylyl-[sulfur-carrier protein]; Thiocarboxy-[sulfur-carrier protein]; N-Formyl-4-amino-5-aminomethyl-2-methylpyrimidine; 2-[(2R,5Z)-2-Carboxy-4-methylthiazol-5(2H)-ylidene]ethyl phosphate; 2-(2-Carboxy-4-methylthiazol-5-yl)ethyl phosphate; 4-Amino-5-aminomethyl-2-methylpyrimidine; ADP-5-ethyl-4-methylthiazole-2-carboxylate

This pathway is Thiamine metabolism - Brucella suis bv. 2 Bs364CITA.
KEGG pathway bsuc00730
Class: Metabolism > Metabolism of cofactors and vitamins

[Related pathways]
- Glycolysis / Gluconeogenesis; Purine metabolism; Glycine, serine and threonine metabolism; Cysteine and methionine metabolism; Phenylalanine, tyrosine and tryptophan biosynthesis; Vitamin B6 metabolism
